Fatty acid biosynthesis in an organism or community that the file does not name
Subsystem of Automatically generated model for Zebrafish-Full-dko - Zebrafish-Full-dko (SimonLammmm/ad-pd-retinoid), a genome-scale metabolic model of an organism or community that the file does not name. It holds 4 reactions.
The model file names no subsystems; reactions are grouped by the subsystem or pathway that their identifiers have in BiGG, VMH, KEGG or MetaCyc, so a group may be only a fragment of its pathway.

reaction | equation | compartment | EC | gene rule | PMID
Palmitate:CoA ligase (AMP-forming) [mitochondrial outer membrane] | ATP [cytoplasm] + CoA [cytoplasm] + Hexadecanoate (n-C16:0) [membrane] <-> Diphosphate [cytoplasm] + AMP [cytoplasm] + Palmitoyl-CoA (n-C16:0CoA) [membrane] | several | 6.2.1.3 | - | -
Palmitate:CoA ligase (AMP-forming) [plasma membrane] | ATP [cytoplasm] + CoA [cytoplasm] + Hexadecanoate (n-C16:0) [membrane] <-> Diphosphate [cytoplasm] + AMP [cytoplasm] + Palmitoyl-CoA (n-C16:0CoA) [membrane] | several | 6.2.1.3 | - | -
Palmitate:CoA ligase (AMP-forming) [endoplasmic reticulum membrane] | ATP [endoplasmic reticulum lumen] + CoA [endoplasmic reticulum lumen] + Hexadecanoate (n-C16:0) [membrane] <-> Diphosphate [endoplasmic reticulum lumen] + AMP [endoplasmic reticulum lumen] + Palmitoyl-CoA (n-C16:0CoA) [membrane] | several | 6.2.1.3 | - | -
Palmitate:CoA ligase (AMP-forming) [peroxisome] | ATP [peroxisomal matrix] + CoA [peroxisomal matrix] + Hexadecanoate (n-C16:0) [membrane] <-> Diphosphate [peroxisomal matrix] + AMP [peroxisomal matrix] + Palmitoyl-CoA (n-C16:0CoA) [membrane] | several | 6.2.1.3 | - | -